One subsystem of genericHuman (SysBioChalmers/LiverCellMetabolismSimulation), a genome-scale metabolic model of Homo sapiens: 44 reactions and 72 genes.

1. HMR_3747, EC 2.6.1.42
   AKG + valine → 3-methyl-2-oxobutyrate + glutamate  (cytosol)
   Genes: BCAT1

2. HMR_3777, EC 2.6.1.42
   AKG + isoleucine → 2-oxo-3-methylvalerate + glutamate  (cytosol)
   Genes: BCAT1

3. HMR_4797, EC 1.2.1.3
   2-methyl-3-oxopropanoate + H2O + NAD+ → H+ + methylmalonate + NADH  (cytosol)
   Genes: ALDH3A2 or ALDH2 or ALDH1B1 or ALDH9A1 or ALDH7A1

4. HMR_6923, EC 2.6.1.42, 2.6.1.6
   AKG + leucine → 4-methyl-2-oxopentanoate + glutamate  (cytosol)
   Genes: BCAT1

5. HMR_6924, EC 1.13.11.-
   4-methyl-2-oxopentanoate + O2 → beta-hydroxy-beta-methylbutyrate + CO2  (cytosol)
   Genes: ALOXE3 or ALOX12B or IDO2

6. HMR_6925, EC 1.1.1.-
   4-methyl-2-oxopentanoate + H+ + NADH ⇌ alpha-hydroxyisocaproic acid + NAD+  (cytosol)
   Genes: HSD17B14 or HSD3B7 or DHRS2 or HTATIP2 or ENSG00000112474 or RDH10 or MDH1B or RDH12 or CBR4 or CTBP1 or RDH13 or BDH2 or HSD11B1L or SDR9C7 or SDR16C5 or HSD11B2 or SDR42E2 or SDR42E1 or WWOX or AKR1C1 or ENSG00000196326 or ADH5 or AKR1B10 or HSD17B11 or AKR1C4 or HSD17B8 or ENSG00000225312 or AKR1B15 or ENSG00000228357 or ENSG00000228712 or ENSG00000232357 or RDH14

7. HMR_6927, EC 6.4.1.4
   2-methylglutaconic acid + CoA ⇌ 2-methylglutaconyl-CoA + H2O  (mitochondrion)
   Genes: MCCC1 or MCCC2

8. HMR_6926, EC 6.4.1.4
   2-methylglutaconyl-CoA + ADP + Pi ⇌ ATP + H+ + HCO3- + tiglyl-CoA  (mitochondrion)
   Genes: MCCC1 or MCCC2

9. HMR_3208, EC 6.4.1.3
   ATP + H+ + HCO3- + propanoyl-CoA → ADP + methylmalonyl-CoA + Pi  (mitochondrion)
   Genes: PCCB or PCCA

10. HMR_3213, EC 5.1.99.1
   methylmalonyl-CoA → (R)-methylmalonyl-CoA  (mitochondrion)
   Genes: MCEE

11. HMR_3215, EC 5.4.99.2
   (R)-methylmalonyl-CoA → succinyl-CoA  (mitochondrion)
   Genes: MMUT

12. HMR_8787, EC 4.1.1.9
   methylmalonyl-CoA → CO2 + propanoyl-CoA  (mitochondrion)
   Genes: MLYCD

13. HMR_3211, EC 1.3.8.7
   propanoyl-CoA + ubiquinone → acrylyl-CoA + ubiquinol  (mitochondrion)
   Genes: ACADM

14. HMR_3796, EC 6.2.1.1, 6.2.1.17
   AMP + propanoyl-CoA ⇌ CoA + propinol adenylate  (mitochondrion)
   Genes: ACSS3 or ACSS2 or ACSS1

15. HMR_3773, EC 6.4.1.4
   3-methylcrotonyl-CoA + ATP + H+ + HCO3- → 3-methylglutaconyl-CoA + ADP + Pi  (mitochondrion)
   Genes: MCCC1 or MCCC2

16. HMR_3775, EC 4.2.1.18
   3-methylglutaconyl-CoA + H2O ⇌ HMG-CoA  (mitochondrion)
   Genes: AUH

17. HMR_3783, EC 1.3.8.1, 1.3.99.12
   2-methylbutyryl-CoA + ubiquinone ⇌ tiglyl-CoA + ubiquinol  (mitochondrion)
   Genes: ACADS or ACADSB

18. HMR_3785, EC 4.2.1.17
   H2O + tiglyl-CoA → (S)-3-hydroxy-2-methylbutyryl-CoA  (mitochondrion)
   Genes: HADHA or ECHS1

19. HMR_3823, EC 1.1.1.178, 1.1.1.35
   (S)-3-hydroxy-2-methylbutyryl-CoA + NAD+ ⇌ 2-methylacetoacetyl-CoA + H+ + NADH  (mitochondrion)
   Genes: HSD17B10 or HADH

20. HMR_3206, EC 2.3.1.16
   2-methylacetoacetyl-CoA + CoA → acetyl-CoA + propanoyl-CoA  (mitochondrion)
   Genes: HADHB or ACAA2

21. HMR_3769, EC 1.3.8.4
   3-methylcrotonyl-CoA + ubiquinol ⇌ isovaleryl-CoA + ubiquinone  (mitochondrion)
   Genes: IVD

22. HMR_3790, EC 1.2.3.1
   2-methyl-3-oxopropanoate + H2O + O2 → H2O2 + methylmalonate  (cytosol)
   Genes: AOX1

23. HMR_3744, EC 2.6.1.42
   AKG + valine → 3-methyl-2-oxobutyrate + glutamate  (mitochondrion)
   Genes: BCAT2

24. HMR_3748, EC 1.2.1.25
   3-methyl-2-oxobutyrate + CoA + NAD+ → CO2 + H+ + isobutyryl-CoA + NADH  (mitochondrion)
   Genes: BCKDHB or BCKDHA

25. HMR_6417, EC 2.3.1.168
   CoA + S-(2-methylpropanoyl)-dihydrolipoamide ⇌ dihydrolipoamide + isobutyryl-CoA  (mitochondrion)
   Genes: DBT

26. HMR_3751, EC 1.3.8.1, 1.3.99.12
   isobutyryl-CoA + ubiquinone → methacrylyl-CoA + ubiquinol  (mitochondrion)
   Genes: ACADS or ACADSB

27. HMR_3753, EC 4.2.1.17
   H2O + methacrylyl-CoA → 3-hydroxyisobutyryl-CoA  (mitochondrion)
   Genes: HADHA or ECHS1

28. HMR_3755, EC 3.1.2.4
   3-hydroxyisobutyryl-CoA + H2O → 3-hydroxyisobutyrate + CoA  (mitochondrion)
   Genes: HIBCH

29. HMR_3757, EC 1.1.1.31, 1.1.1.35
   3-hydroxyisobutyrate + NAD+ → 2-methyl-3-oxopropanoate + H+ + NADH  (mitochondrion)
   Genes: HSD17B10 or HIBADH or HADH

30. HMR_3761, EC 1.2.1.18
   2-methyl-3-oxopropanoate + CoA + NAD+ → (R)-methylmalonyl-CoA + H+ + NADH  (mitochondrion)
   Genes: ALDH6A1

31. HMR_3795, EC 1.2.1.27
   2-methyl-3-oxopropanoate + CoA + NAD+ → CO2 + H+ + NADH + propanoyl-CoA  (mitochondrion)
   Genes: ALDH6A1

32. HMR_8088, EC 2.6.1.22
   2-methyl-3-oxopropanoate + glutamate ⇌ AKG + L-3-amino-isobutanoate  (mitochondrion)
   Genes: ABAT

33. HMR_3778, EC 2.6.1.42
   AKG + isoleucine → 2-oxo-3-methylvalerate + glutamate  (mitochondrion)
   Genes: BCAT2

34. HMR_6419, EC 1.2.4.4
   2-oxo-3-methylvalerate + lipoamide → CO2 + S-(2-methylbutanoyl)-dihydrolipoamide  (mitochondrion)
   Genes: BCKDHB or BCKDHA

35. HMR_6420, EC 2.3.1.168
   CoA + S-(2-methylbutanoyl)-dihydrolipoamide → 2-methylbutyryl-CoA + dihydrolipoamide  (mitochondrion)
   Genes: DBT

36. HMR_3780, EC 1.2.1.25
   2-oxo-3-methylvalerate + CoA + NAD+ → 2-methylbutyryl-CoA + CO2 + H+ + NADH  (mitochondrion)
   Genes: BCKDHB or BCKDHA

37. HMR_3792, EC 2.6.1.22, 2.6.1.40
   2-methyl-3-oxopropanoate + glutamate ⇌ AKG + D-3-amino-isobutanoate  (mitochondrion)
   Genes: AGXT2 or ABAT

38. HMR_3765, EC 2.6.1.42, 2.6.1.6
   AKG + leucine → 4-methyl-2-oxopentanoate + glutamate  (mitochondrion)
   Genes: BCAT2

39. HMR_6421, EC 1.2.4.4
   4-methyl-2-oxopentanoate + lipoamide → CO2 + S-(3-methylbutanoyl)-dihydrolipoamide  (mitochondrion)
   Genes: BCKDHB or BCKDHA

40. HMR_6422, EC 2.3.1.168
   CoA + S-(3-methylbutanoyl)-dihydrolipoamide → dihydrolipoamide + isovaleryl-CoA  (mitochondrion)
   Genes: DBT

41. HMR_3767, EC 1.2.1.25
   4-methyl-2-oxopentanoate + CoA + NAD+ → CO2 + H+ + isovaleryl-CoA + NADH  (mitochondrion)
   Genes: BCKDHB or BCKDHA

42. HMR_3759, EC 1.2.1.3, 1.2.3.1
   2-methyl-3-oxopropanoate + H2O + NAD+ → H+ + methylmalonate + NADH  (mitochondrion)
   Genes: ALDH3A2 or ALDH2 or ALDH1B1 or AOX1 or ALDH9A1 or ALDH7A1

43. HMR_3763, EC 3.1.2.17, 1.2.1.18
   CoA + methylmalonate → (R)-methylmalonyl-CoA + H2O  (mitochondrion)
   Genes: ALDH6A1

44. HMR_6416, EC 1.2.4.4
   3-methyl-2-oxobutyrate + lipoamide → CO2 + S-(2-methylpropanoyl)-dihydrolipoamide  (mitochondrion)
   Genes: BCKDHB or BCKDHA

Genes: HADHB, ACAA2, PCCB, PCCA, ACADM, MCEE, MMUT, BCAT1, BCAT2, HSD17B10, HIBADH, HADH, ALDH6A1, ALDH3A2, ALDH2, ALDH1B1, ALDH9A1, ALDH7A1, DBT, BCKDHB, BCKDHA, ALOXE3, ALOX12B, IDO2, HSD17B14, HSD3B7, DHRS2, HTATIP2, ENSG00000112474, RDH10, MDH1B, RDH12, CBR4, CTBP1, RDH13, BDH2, HSD11B1L, SDR9C7, SDR16C5, HSD11B2, SDR42E2, SDR42E1, WWOX, AKR1C1, ENSG00000196326, ADH5, AKR1B10, HSD17B11, AKR1C4, HSD17B8, ENSG00000225312, AKR1B15, ENSG00000228357, ENSG00000228712, ENSG00000232357, RDH14, MCCC1, MCCC2, ABAT, MLYCD, ACADS, ACADSB, HADHA, ECHS1, HIBCH, AOX1, IVD, AUH, AGXT2, ACSS3, ACSS2, ACSS1

Subsystem: Valine, leucine, and isoleucine metabolism